Path2Models BMID000000141660: D-Glutamine and D-glutamate metabolism
Organism: Staphylococcus aureus (strain COL)
6 reactions and 7 genes.
The model assigns no subsystems; reactions are grouped by the KEGG pathway of their KEGG reaction, so a group may be only a fragment of its pathway. Arrows are two-way because the pipeline did not curate directions.

- H(+) + ADP + phosphate + UDP-N-acetylmuramoyl-L-alanyl-D-glutamate(4-) ⇌ UDP-N-acetylmuramoyl-L-alaninate(3-) + ATP + D-glutamate in the intracellular. UDP-N-acetylmuramoyl-L-alanine:D-glutamate ligase(ADP-forming) (EC 6.3.2.9), encoded by SACOL1196.
- L-glutamate ⇌ D-glutamate in the intracellular. glutamate racemase (EC 5.1.1.3), encoded by SACOL1161.
- H(+) + UDP-N-acetylmuramoyl-L-alaninate(3-) + ADP + phosphate ⇌ ATP + L-alanine zwitterion + UDP-N-acetyl-alpha-D-muramate in the intracellular. UDP-N-acetylmuramate:L-alanine ligase (ADP-forming) (EC 6.3.2.8), encoded by SACOL1790.
- H2O + L-glutamine zwitterion ⇌ NH4(+) + L-glutamate in the intracellular. L-Glutamine amidohydrolase (EC 1.4.1.13, 1.4.7.1, 3.5.1.2, 3.5.1.38, 4.3.3.6, 6.3.5.4, 6.3.5.5), encoded by SACOL1329.
- H2O + NAD(+) + L-glutamate ⇌ H(+) + NADH(2-) + NH4(+) + 2-oxoglutarate in the intracellular. L-glutamate:NAD+ oxidoreductase (deaminating) (EC 1.4.1.2, 1.4.1.3, 1.4.1.4), encoded by SACOL0961 or SACOL0514 or SACOL0515.
- H2O + NADP(+) + L-glutamate ⇌ H(+) + NH4(+) + 2-oxoglutarate + NADPH in the intracellular. L-Glutamate:NADP+ oxidoreductase (deaminating) (EC 1.4.1.13, 1.4.1.2, 1.4.1.3, 1.4.1.4), encoded by SACOL0514 or SACOL0515 or SACOL0961.